Benzoate degradation - Rhodococcus erythropolis BG43
KEGG pathway reb00362
Organism: Rhodococcus erythropolis BG43 (Prokaryotes > Bacteria > Actinomycetota > Rhodococcus)
The steps and any description are KEGG's general ones. This genome's genes are matched to them by orthology.
Only part of this genome's gene assignments is listed here.
Class: Metabolism > Xenobiotics biodegradation and metabolism

## Catechol ortho-cleavage, catechol => 3-oxoadipate (module M00568, complete in this genome)
1) Catechol => cis,cis-Muconate. Catechol + Oxygen <=> cis,cis-Muconate (R00817, EC 1.13.11.1). Catalysed by catechol 1,2-dioxygenase: XU06_26105.
2) cis,cis-Muconate <=> (S)-5-Oxo-2,5-dihydrofuran-2-acetate (R06989, EC 5.5.1.1). Catalysed by muconate cycloisomerase: XU06_26100.
3) (S)-5-Oxo-2,5-dihydrofuran-2-acetate <=> 2-Oxo-2,3-dihydrofuran-5-acetate (R06990, EC 5.3.3.4). Catalysed by muconolactone D-isomerase: XU06_26095.
4) 2-Oxo-2,3-dihydrofuran-5-acetate => 3-Oxoadipate. 2-Oxo-2,3-dihydrofuran-5-acetate + H2O <=> 3-Oxoadipate (R02991, EC 3.1.1.24). Catalysed by 3-oxoadipate enol-lactonase: XU06_29325, XU06_29905; 3-oxoadipate enol-lactonase / 4-carboxymuconolactone decarboxylase: XU06_25470.

## Further reactions
- Cyclohexane-1-carboxylate => trans-4-Hydroxycyclohexanecarboxylate. Cyclohexane-1-carboxylate + 2 Reduced ferredoxin + Oxygen + 2 H+ <=> trans-4-Hydroxycyclohexanecarboxylate + 2 Oxidized ferredoxin + H2O (R13327, EC 1.14.15.40). Catalysed by 3-phenylpropionate/trans-cinnamate dioxygenase ferredoxin reductase component: XU06_03885, XU06_17870, XU06_30725, XU06_31870.
- 2-Hydroxy-2,4-pentadienoate => 4-Hydroxy-2-oxopentanoate. 2-Hydroxy-2,4-pentadienoate + H2O <=> 4-Hydroxy-2-oxopentanoate (R02601, EC 4.2.1.80). Catalysed by 2-keto-4-pentenoate hydratase: XU06_03830, XU06_27790.
- 4-Hydroxy-2-oxopentanoate => Acetaldehyde + Pyruvate. Acetaldehyde + Pyruvate <=> 4-Hydroxy-2-oxopentanoate (R00750, EC 4.1.3.39). Catalysed by 4-hydroxy 2-oxovalerate aldolase: XU06_03840, XU06_27800.
- Acetaldehyde <=> Acetyl-CoA. Acetaldehyde + CoA + NAD+ <=> Acetyl-CoA + NADH + H+ (R00228, EC 1.2.1.10). Catalysed by acetaldehyde dehydrogenase: XU06_03835, XU06_27795.
- 2-Hydroxymuconate semialdehyde => 2-Hydroxymuconate. 2-Hydroxymuconate semialdehyde + NAD+ + H2O <=> 2-Hydroxymuconate + NADH + H+ (R02762, EC 1.2.1.85). Catalysed by aminomuconate-semialdehyde/2-hydroxymuconate-6-semialdehyde dehydrogenase: XU06_02460.
- gamma-Oxalocrotonate => 2-Hydroxy-2,4-pentadienoate. gamma-Oxalocrotonate <=> 2-Hydroxy-2,4-pentadienoate + CO2 (R02602, EC 4.1.1.77). Catalysed by 2-oxo-3-hexenedioate decarboxylase: XU06_02465.
- 2-Maleylacetate => 3-Oxoadipate. 3-Oxoadipate + NAD+ <=> 2-Maleylacetate + NADH + H+ (R02988, EC 1.3.1.32). Catalysed by maleylacetate reductase: XU06_04120.
- 3-Oxoadipyl-CoA => Succinyl-CoA + Acetyl-CoA. Succinyl-CoA + Acetyl-CoA <=> CoA + 3-Oxoadipyl-CoA (R00829, EC 2.3.1.16). Catalysed by acetyl-CoA acyltransferase: XU06_04200, XU06_04365, XU06_24605, XU06_26395, XU06_00730, XU06_06965, XU06_13315, XU06_23710, XU06_23755, XU06_24595, XU06_24990, XU06_27115, XU06_29550.
- 2-Maleylacetate => 3-Oxoadipate. 3-Oxoadipate + NADP+ <=> 2-Maleylacetate + NADPH + H+ (R02989, EC 1.3.1.32). Catalysed by maleylacetate reductase: XU06_04120.
- 3,4-Dihydroxybenzoate => 3-Carboxy-cis,cis-muconate. 3,4-Dihydroxybenzoate + Oxygen <=> 3-Carboxy-cis,cis-muconate (R01631, EC 1.13.11.3). Catalysed by protocatechuate 3,4-dioxygenase, alpha subunit: XU06_25460; protocatechuate 3,4-dioxygenase, beta subunit: XU06_25455.
- 3-Carboxy-cis,cis-muconate => 2-Carboxy-2,5-dihydro-5-oxofuran-2-acetate. 2-Carboxy-2,5-dihydro-5-oxofuran-2-acetate <=> 3-Carboxy-cis,cis-muconate (R03307, EC 5.5.1.2). Catalysed by 3-carboxy-cis,cis-muconate cycloisomerase: XU06_25465.
- 2-Carboxy-2,5-dihydro-5-oxofuran-2-acetate <=> 2-Oxo-2,3-dihydrofuran-5-acetate. 2-Carboxy-2,5-dihydro-5-oxofuran-2-acetate <=> 2-Oxo-2,3-dihydrofuran-5-acetate + CO2 (R03470, EC 4.1.1.44). Catalysed by 4-carboxymuconolactone decarboxylase: XU06_15835, XU06_20030; 3-oxoadipate enol-lactonase / 4-carboxymuconolactone decarboxylase: XU06_25470.
- Parapyruvate => Pyruvate. Parapyruvate <=> 2 Pyruvate (R00008, EC 4.1.3.17). Catalysed by 4-hydroxy-4-methyl-2-oxoglutarate aldolase: XU06_01505.
- 4-Hydroxybenzoate <=> 3,4-Dihydroxybenzoate. 4-Hydroxybenzoate + Oxygen + NADPH + H+ <=> 3,4-Dihydroxybenzoate + NADP+ + H2O (R01298, EC 1.14.13.2). Catalysed by p-hydroxybenzoate 3-monooxygenase: XU06_26910.
- Pimeloyl-CoA => 6-Carboxyhex-2-enoyl-CoA. Pimeloyl-CoA + NAD+ <=> 6-Carboxyhex-2-enoyl-CoA + NADH + H+ (R05311, EC 1.3.1.62). Catalysed by pimeloyl-CoA dehydrogenase large subunit: XU06_19220; pimeloyl-CoA dehydrogenase small subunit: XU06_24225.
- 3-Hydroxypimeloyl-CoA => 3-Oxopimeloyl-CoA. 3-Hydroxypimeloyl-CoA + NAD+ <=> 3-Oxopimeloyl-CoA + NADH + H+ (R05305, EC 1.1.1.35). Catalysed by 3-hydroxyacyl-CoA dehydrogenase / enoyl-CoA hydratase / 3-hydroxybutyryl-CoA epimerase: XU06_02070.
- 3-Oxopimeloyl-CoA => Glutaryl-CoA. 3-Oxopimeloyl-CoA + CoA <=> Glutaryl-CoA + Acetyl-CoA (R05586, EC 2.3.1.16). Catalysed by acetyl-CoA acyltransferase: XU06_04200, XU06_04365, XU06_24605, XU06_26395, XU06_00730, XU06_06965, XU06_13315, XU06_23710, XU06_23755, XU06_24595, XU06_24990, XU06_27115, XU06_29550.
- Glutaryl-CoA => Crotonoyl-CoA. Glutaryl-CoA + Electron-transferring flavoprotein <=> Crotonoyl-CoA + Reduced electron-transferring flavoprotein + CO2 (R02488, EC 1.3.8.6). Catalysed by glutaryl-CoA dehydrogenase: XU06_23380, XU06_30425.
- Crotonoyl-CoA => (S)-3-Hydroxybutanoyl-CoA. (S)-3-Hydroxybutanoyl-CoA <=> Crotonoyl-CoA + H2O (R03026, EC 4.2.1.17). Catalysed by enoyl-CoA hydratase: XU06_11285, XU06_18540; 3-hydroxyacyl-CoA dehydrogenase / enoyl-CoA hydratase / 3-hydroxybutyryl-CoA epimerase: XU06_02070.
- (S)-3-Hydroxybutanoyl-CoA => Acetoacetyl-CoA. (S)-3-Hydroxybutanoyl-CoA + NADP+ <=> Acetoacetyl-CoA + NADPH + H+ (R01976, EC 1.1.1.157). Catalysed by 3-hydroxybutyryl-CoA dehydrogenase: XU06_07730, XU06_24170, XU06_26745, XU06_27330.
- Acetoacetyl-CoA => Acetyl-CoA. 2 Acetyl-CoA <=> CoA + Acetoacetyl-CoA (R00238, EC 2.3.1.16, 2.3.1.9). Catalysed by acetyl-CoA C-acetyltransferase: XU06_01050, XU06_02065, XU06_02165, XU06_04200, XU06_04365, XU06_04390, XU06_05325, XU06_05760, XU06_18240, XU06_20135, XU06_20555, XU06_21305, XU06_21310, XU06_24605, XU06_24945, XU06_25060, XU06_25480, XU06_26395; acetyl-CoA acyltransferase: XU06_04200, XU06_04365, XU06_24605, XU06_26395, XU06_00730, XU06_06965, XU06_13315, XU06_23710, XU06_23755, XU06_24595, XU06_24990, XU06_27115, XU06_29550.
- 4-Carboxy-4-hydroxy-2-oxoadipate <=> Oxaloacetate + Pyruvate (R00350, EC 4.1.3.17). Catalysed by 4-hydroxy-4-methyl-2-oxoglutarate aldolase: XU06_01505.
- Resorcinol => Benzene-1,2,4-triol. Resorcinol + FADH2 + Oxygen <=> Benzene-1,2,4-triol + FAD + H2O (R11348, EC 1.14.14.27). Catalysed by resorcinol 4-hydroxylase (FADH2): XU06_29875.

## Modules complete in this genome
- Catechol ortho-cleavage, catechol => 3-oxoadipate (M00568)
